KBase model GCF_000376645.1: Reactions with no subsystem (part 2 of 2)
Organism: Mannheimia haemolytica M42548
203 reactions and 167 genes.

97. 4-methyl-trans-hex-2-enoyl-ACP:NAD+ oxidoreductase (A-specific) (rxn05433_c0), EC 1.3.1.0
   NADH + H+ + 4-methyl-trans-hex-2-enoyl-ACP => NAD + 4-methyl-hexanoyl-ACP  (cytosol)
   Genes: MHH_RS23080

98. 4-methyl-hexanoyl-ACP:malonyl-[acyl-carrier-protein] C-acyltransferase (decarboxylating) (rxn05363_c0), EC 2.3.1.0
   Malonyl-acyl-carrierprotein- + 4-methyl-hexanoyl-ACP => CO2 + ACP + 6-methyl-3-oxo-octanoyl-ACP  (cytosol)
   Genes: MHH_RS14835

99. 6-methyl-3-oxo-octanoyl-ACP:NADP+ oxidoreductase (rxn05364_c0), EC 1.1.1.0
   NADPH + H+ + 6-methyl-3-oxo-octanoyl-ACP <=> NADP + 6-methyl-3-hydroxy-octanoyl-ACP  (cytosol)
   Genes: MHH_RS14985

100. 6-methyl-3-hydroxy-octanoyl-ACP hydro-lyase (rxn05365_c0), EC 4.2.1.0
   6-methyl-3-hydroxy-octanoyl-ACP => H2O + 6-methyl-trans-oct-2-enoyl-ACP  (cytosol)

101. 6-methyl-trans-oct-2-enoyl-ACP:NAD+ oxidoreductase (A-specific) (rxn05434_c0), EC 1.3.1.0
   NADH + H+ + 6-methyl-trans-oct-2-enoyl-ACP => NAD + 6-methyl-octanoyl-ACP  (cytosol)
   Genes: MHH_RS23080

102. 6-methyl-octanoyl-ACP:malonyl-[acyl-carrier-protein] C-acyltransferase (decarboxylating) (rxn05367_c0), EC 2.3.1.0
   Malonyl-acyl-carrierprotein- + 6-methyl-octanoyl-ACP => CO2 + ACP + 8-methyl-3-oxo-decanoyl-ACP  (cytosol)
   Genes: MHH_RS14835

103. 8-methyl-3-oxo-decanoyl-ACP:NADP+ oxidoreductase (rxn05368_c0), EC 1.1.1.0
   NADPH + H+ + 8-methyl-3-oxo-decanoyl-ACP <=> NADP + 8-methyl-3-hydroxy-decanoyl-ACP  (cytosol)
   Genes: MHH_RS14985

104. 8-methyl-3-hydroxy-decanoyl-ACP hydro-lyase (rxn05369_c0), EC 4.2.1.0
   8-methyl-3-hydroxy-decanoyl-ACP => H2O + 8-methyl-trans-dec-2-enoyl-ACP  (cytosol)

105. 8-methyl-trans-dec-2-enoyl-ACP:NAD+ oxidoreductase (A-specific) (rxn05435_c0), EC 1.3.1.0
   NADH + H+ + 8-methyl-trans-dec-2-enoyl-ACP => NAD + 8-methyl-decanoyl-ACP  (cytosol)
   Genes: MHH_RS23080

106. 8-methyl-decanoyl-ACP:malonyl-[acyl-carrier-protein] C-acyltransferase (decarboxylating) (rxn05371_c0), EC 2.3.1.0
   Malonyl-acyl-carrierprotein- + 8-methyl-decanoyl-ACP => CO2 + ACP + 10-methyl-3-oxo-dodecanoyl-ACP  (cytosol)
   Genes: MHH_RS14835

107. 10-methyl-3-oxo-dodecanoyl-ACP:NADP+ oxidoreductase (rxn05372_c0), EC 1.1.1.0
   NADPH + H+ + 10-methyl-3-oxo-dodecanoyl-ACP <=> NADP + 10-methyl-3-hydroxy-dodecanoyl-ACP  (cytosol)
   Genes: MHH_RS14985

108. 10-methyl-3-hydroxy-dodecanoyl-ACP hydro-lyase (rxn05373_c0), EC 4.2.1.0
   10-methyl-3-hydroxy-dodecanoyl-ACP => H2O + 10-methyl-trans-dodec-2-enoyl-ACP  (cytosol)

109. 10-methyl-trans-dodec-2-enoyl-ACP:NAD+ oxidoreductase (A-specific) (rxn05436_c0), EC 1.3.1.0
   NADH + H+ + 10-methyl-trans-dodec-2-enoyl-ACP => NAD + 10-methyl-dodecanoyl-ACP  (cytosol)
   Genes: MHH_RS23080

110. 10-methyl-dodecanoyl-ACP:malonyl-[acyl-carrier-protein] C-acyltransferase (decarboxylating) (rxn05375_c0), EC 2.3.1.0
   Malonyl-acyl-carrierprotein- + 10-methyl-dodecanoyl-ACP => CO2 + ACP + 12-methyl-3-oxo-tetra-decanoyl-ACP  (cytosol)
   Genes: MHH_RS14835

111. 12-methyl-3-oxo-tetra-decanoyl-ACP:NADP+ oxidoreductase (rxn05376_c0), EC 1.1.1.0
   NADPH + H+ + 12-methyl-3-oxo-tetra-decanoyl-ACP <=> NADP + 12-methyl-3-hydroxy-tetra-decanoyl-ACP  (cytosol)
   Genes: MHH_RS14985

112. 12-methyl-3-hydroxy-tetra-decanoyl-ACP hydro-lyase (rxn05377_c0), EC 4.2.1.0
   12-methyl-3-hydroxy-tetra-decanoyl-ACP => H2O + 12-methyl-trans-tetra-dec-2-enoyl-ACP  (cytosol)

113. 12-methyl-trans-tetra-dec-2-enoyl-ACP:NAD+ oxidoreductase (A-specific) (rxn05437_c0), EC 1.3.1.0
   NADH + H+ + 12-methyl-trans-tetra-dec-2-enoyl-ACP => NAD + 12-methyl-tetra-decanoyl-ACP  (cytosol)
   Genes: MHH_RS23080

114. 12-methyl-tetra-decanoyl-ACP:malonyl-[acyl-carrier-protein] C-acyltransferase (decarboxylating) (rxn05379_c0), EC 2.3.1.0
   Malonyl-acyl-carrierprotein- + 12-methyl-tetra-decanoyl-ACP => CO2 + ACP + 14-methyl-3-oxo-hexa-decanoyl-ACP  (cytosol)
   Genes: MHH_RS14835

115. 14-methyl-3-oxo-hexa-decanoyl-ACP:NADP+ oxidoreductase (rxn05380_c0), EC 1.1.1.0
   NADPH + H+ + 14-methyl-3-oxo-hexa-decanoyl-ACP <=> NADP + 14-methyl-3-hydroxy-hexa-decanoyl-ACP  (cytosol)
   Genes: MHH_RS14985

116. 14-methyl-3-hydroxy-hexa-decanoyl-ACP hydro-lyase (rxn05381_c0), EC 4.2.1.0
   14-methyl-3-hydroxy-hexa-decanoyl-ACP => H2O + 14-methyl-trans-hexa-dec-2-enoyl-ACP  (cytosol)

117. 14-methyl-trans-hexa-dec-2-enoyl-ACP:NAD+ oxidoreductase (A-specific) (rxn05438_c0), EC 1.3.1.0
   NADH + H+ + 14-methyl-trans-hexa-dec-2-enoyl-ACP => NAD + 14-methyl-hexa-decanoyl-ACP  (cytosol)
   Genes: MHH_RS23080

118. anteisoheptadecanoyl-lipoteichoic acid synthesis (n=24), linked, N-acetylglucosamine substituted (rxn10311_c0), EC 2.7.8.-
   24 UDP-N-acetylglucosamine + Anteisoheptadecanoyllipoteichoic acid (n=24), linked, unsubstituted <=> 24 UDP + Anteisoheptadecanoyllipoteichoic acid (n=24), linked, N-acetyl-D-glucosamine  (cytosol)
   Genes: MHH_RS15565

119. citrate hydroxymutase (rxn00973_c0), EC 4.2.1.3
   Citrate <=> Isocitrate  (cytosol)
   Genes: MHH_RS23635

120. DNA replication (rxn13783_c0)
   => DNA replication  (cytosol)
   Genes: MHH_RS23905 and MHH_RS22065 and MHH_RS26510 and MHH_RS25315 and MHH_RS20150 and MHH_RS23390 and MHH_RS20010 and MHH_RS15420 and MHH_RS27680 and MHH_RS26135 and MHH_RS23025 and MHH_RS27230 and MHH_RS15285 and MHH_RS25025 and MHH_RS22350 and MHH_RS21545 and MHH_RS13895 and MHH_RS26360 and MHH_RS24535 and MHH_RS26705 and MHH_RS18645 and MHH_RS25275 and MHH_RS13890

121. rxn12008 (rxn12008_c0), EC 2.5.1.-
   Isopentenyldiphosphate + all-trans-Heptaprenyl diphosphate => PPi + H+ + Farnesylfarnesylgeraniol  (cytosol)
   Genes: MHH_RS14965

122. aminopeptidase (rxn12637_c0), EC 3.4.13.18
   H2O + gly-asp-L <=> Glycine + L-Aspartate  (cytosol)
   Genes: MHH_RS18485 or MHH_RS26530 or MHH_RS19075 or MHH_RS20055 or MHH_RS20835

123. Gly-Phe aminopeptidase (rxn12846_c0), EC 3.4.11.2
   H2O + Gly-Phe <=> Glycine + L-Phenylalanine  (cytosol)
   Genes: MHH_RS18485 or MHH_RS26530 or MHH_RS19075 or MHH_RS20055 or MHH_RS20835

124. aminopeptidase (rxn12641_c0), EC 3.4.13.18
   H2O + L-alanylglycine <=> Glycine + L-Alanine  (cytosol)
   Genes: MHH_RS18485 or MHH_RS26530 or MHH_RS19075 or MHH_RS20055 or MHH_RS20835

125. Gly-Try aminopeptidase (rxn12847_c0), EC 3.4.11.2
   H2O + Gly-Tyr <=> Glycine + L-Tyrosine  (cytosol)
   Genes: MHH_RS18485 or MHH_RS26530 or MHH_RS19075 or MHH_RS20055 or MHH_RS20835

126. aminopeptidase (rxn12646_c0), EC 3.4.13.18
   H2O + Gly-Gln <=> Glycine + L-Glutamine  (cytosol)
   Genes: MHH_RS18485 or MHH_RS26530 or MHH_RS19075 or MHH_RS20055 or MHH_RS20835

127. Gly-Cys aminopeptidase (rxn12844_c0), EC 3.4.11.2
   H2O + Gly-Cys <=> Glycine + L-Cysteine  (cytosol)
   Genes: MHH_RS18485 or MHH_RS26530 or MHH_RS19075 or MHH_RS20055 or MHH_RS20835

128. methionyl aminopeptidase (rxn12634_c0)
   H2O + gly-glu-L <=> L-Glutamate + Glycine  (cytosol)
   Genes: MHH_RS18485 or MHH_RS26530 or MHH_RS19075 or MHH_RS20055 or MHH_RS20835

129. 10-Formyltetrahydrofolate:L-glutamate ligase (ADP-forming) (rxn01210_c0), EC 6.3.2.12, 6.3.2.17
   ATP + L-Glutamate + 10-Formyltetrahydrofolate => ADP + Phosphate + H+ + 10-Formyl-THF-L-glutamate  (cytosol)
   Genes: MHH_RS23550

130. methionyl aminopeptidase (rxn12640_c0)
   H2O + ala-L-glu-L <=> L-Glutamate + L-Alanine  (cytosol)
   Genes: MHH_RS18485 or MHH_RS26530 or MHH_RS19075 or MHH_RS20055 or MHH_RS20835

131. 4-Hydroxy-L-glutamate:2-oxoglutarate aminotransferase (rxn02339_c0), EC 2.6.1.23
   2-Oxoglutarate + 4-Hydroxy-L-glutamate <=> L-Glutamate + 4-Hydroxy-2-oxoglutarate  (cytosol)
   Genes: MHH_RS26720 and MHH_RS23555

132. methionyl aminopeptidase (rxn12644_c0)
   H2O + ala-L-Thr-L <=> L-Alanine + L-Threonine  (cytosol)
   Genes: MHH_RS18485 or MHH_RS26530 or MHH_RS19075 or MHH_RS20055 or MHH_RS20835

133. aminopeptidase (rxn12639_c0), EC 3.4.13.18
   H2O + Ala-Gln <=> L-Alanine + L-Glutamine  (cytosol)
   Genes: MHH_RS18485 or MHH_RS26530 or MHH_RS19075 or MHH_RS20055 or MHH_RS20835

134. aminopeptidase (rxn12633_c0), EC 3.4.13.18
   H2O + ala-L-asp-L <=> L-Alanine + L-Aspartate  (cytosol)
   Genes: MHH_RS18485 or MHH_RS26530 or MHH_RS19075 or MHH_RS20055 or MHH_RS20835

135. aminopeptidase (rxn12642_c0), EC 3.4.13.18
   H2O + Ala-His <=> L-Alanine + L-Histidine  (cytosol)
   Genes: MHH_RS18485 or MHH_RS26530 or MHH_RS19075 or MHH_RS20055 or MHH_RS20835

136. methionyl aminopeptidase (rxn12636_c0)
   H2O + H+ + met-L-ala-L <=> L-Alanine + L-Methionine  (cytosol)
   Genes: MHH_RS18485 or MHH_RS26530 or MHH_RS19075 or MHH_RS20055 or MHH_RS20835

137. aminopeptidase (rxn12635_c0), EC 3.4.13.18
   H2O + Gly-Met <=> Glycine + L-Methionine  (cytosol)
   Genes: MHH_RS18485 or MHH_RS26530 or MHH_RS19075 or MHH_RS20055 or MHH_RS20835

138. Gly-Leu aminopeptidase (rxn12845_c0), EC 3.4.11.2
   H2O + Gly-Leu <=> Glycine + L-Leucine  (cytosol)
   Genes: MHH_RS18485 or MHH_RS26530 or MHH_RS19075 or MHH_RS20055 or MHH_RS20835

139. methionyl aminopeptidase (rxn12645_c0)
   H2O + gly-asn-L <=> Glycine + L-Asparagine  (cytosol)
   Genes: MHH_RS18485 or MHH_RS26530 or MHH_RS19075 or MHH_RS20055 or MHH_RS20835

140. NAD kinase (dTTP) (rxn10060_c0), EC 2.7.1.23
   NAD + TTP <=> NADP + H+ + dTDP  (cytosol)
   Genes: MHH_RS27515

141. palmitoyl-lipoteichoic acid synthesis (n=24), linked, N-acetylglucosamine substituted (rxn10307_c0), EC 2.7.8.-
   24 UDP-N-acetylglucosamine + Palmitoyllipoteichoic acid (n=24), linked, unsubstituted <=> 24 UDP + Palmitoyllipoteichoic acid (n=24), linked, N-acetyl-D-glucosamine  (cytosol)
   Genes: MHH_RS15565

142. methionyl aminopeptidase (rxn12638_c0)
   H2O + gly-pro-L => Glycine + L-Proline  (cytosol)
   Genes: MHH_RS18485 or MHH_RS26530 or MHH_RS19075 or MHH_RS20055 or MHH_RS20835

143. (S)-2-methylbutanoyl-CoA:oxygen 2,3-oxidoreductase (rxn02268_c0), EC 1.3.99.2
   O2 + 2 2-Methylbutyryl-CoA => 2 H2O + 2 Tiglyl-CoA  (cytosol)
   Genes: MHH_RS17160

144. FACOAL150(anteiso) (rxn05248_c0), EC 6.2.1.3
   ATP + CoA + fa4 => PPi + AMP + fa4coa  (cytosol)
   Genes: MHH_RS27025 and MHH_RS20885

145. anteisopentadecanoyl-lipoteichoic acid synthesis (n=24), linked, N-acetylglucosamine substituted (rxn10314_c0), EC 2.7.8.-
   24 UDP-N-acetylglucosamine + Anteisopentadecanoyllipoteichoic acid (n=24), linked, unsubstituted <=> 24 UDP + Anteisopentadecanoyllipoteichoic acid (n=24), linked, N-acetyl-D-glucosamine  (cytosol)
   Genes: MHH_RS15565

146. NCAIR synthetase and NCAIR mutase (rxn05229_c0)
   ATP + H2CO3 + AIR => ADP + Phosphate + H+ + 5'-Phosphoribosyl-4-carboxy-5-aminoimidazole  (cytosol)
   Genes: MHH_RS23935 and MHH_RS23945

147. 14-methyl-trans-pentadec-2-enoyl-ACP:NAD+ oxidoreductase (A-specific) (rxn05450_c0), EC 1.3.1.0
   NADH + H+ + 14-methyl-trans-pentadec-2-enoyl-ACP => NAD + 14-methyl-pentadecanoyl-ACP  (cytosol)
   Genes: MHH_RS23080

148. Acetyl-CoA:carbon-dioxide ligase (ADP-forming) (rxn06673_c0), EC 6.4.1.2
   Acetyl-CoA + Carboxybiotin-carboxyl-carrier protein => Malonyl-CoA + Holo-[carboxylase]  (cytosol)
   Genes: MHH_RS15825 and MHH_RS23545

149. 10-methyl-trans-undec-2-enoyl-ACP:NAD+ oxidoreductase (A-specific) (rxn05448_c0), EC 1.3.1.0
   NADH + H+ + 10-methyl-trans-undec-2-enoyl-ACP => NAD + 10-methyl-undecanoyl-ACP  (cytosol)
   Genes: MHH_RS23080

150. 10-methyl-undecanoyl-ACP:malonyl-[acyl-carrier-protein] C-acyltransferase (decarboxylating) (rxn05425_c0), EC 2.3.1.0
   Malonyl-acyl-carrierprotein- + 10-methyl-undecanoyl-ACP => CO2 + ACP + 12-methyl-3-oxo-tridecanoyl-ACP  (cytosol)
   Genes: MHH_RS14835

151. 12-methyl-3-oxo-tridecanoyl-ACP:NADP+ oxidoreductase (rxn05426_c0), EC 1.1.1.0
   NADPH + H+ + 12-methyl-3-oxo-tridecanoyl-ACP <=> NADP + 12-methyl-3-hydroxy-tridecanoyl-ACP  (cytosol)
   Genes: MHH_RS14985

152. 6-methyl-trans-hept-2-enoyl-ACP:NAD+ oxidoreductase (A-specific) (rxn05446_c0), EC 1.3.1.0
   NADH + H+ + 6-methyl-trans-hept-2-enoyl-ACP => NAD + 6-methyl-heptanoyl-ACP  (cytosol)
   Genes: MHH_RS23080

153. 6-methyl-heptanoyl-ACP:malonyl-[acyl-carrier-protein] C-acyltransferase (decarboxylating) (rxn05417_c0), EC 2.3.1.0
   Malonyl-acyl-carrierprotein- + 6-methyl-heptanoyl-ACP => CO2 + ACP + 8-methyl-3-oxo-nonanoyl-ACP  (cytosol)
   Genes: MHH_RS14835

154. 8-methyl-3-oxo-nonanoyl-ACP:NADP+ oxidoreductase (rxn05418_c0), EC 1.1.1.0
   NADPH + H+ + 8-methyl-3-oxo-nonanoyl-ACP <=> NADP + 8-methyl-3-hydroxy-nonanoyl-ACP  (cytosol)
   Genes: MHH_RS14985

155. guanylate kinase (GMP:dATP) (rxn09562_c0)
   H+ + dATP + GMP <=> GDP + dADP  (cytosol)
   Genes: MHH_RS20075

156. RNA transcription (rxn13784_c0)
   => RNA transcription  (cytosol)
   Genes: MHH_RS17585 and MHH_RS21475 and MHH_RS15590 and MHH_RS25450 and MHH_RS15580 and MHH_RS18880 and MHH_RS18650 and MHH_RS21620 and MHH_RS23310 and MHH_RS18575 and MHH_RS17730

157. aminopeptidase (rxn12643_c0), EC 3.4.13.18
   H2O + Ala-Leu => L-Alanine + L-Leucine  (cytosol)
   Genes: MHH_RS18485 or MHH_RS26530 or MHH_RS19075 or MHH_RS20055 or MHH_RS20835

158. FACOAL170(anteiso) (rxn05251_c0), EC 6.2.1.3
   ATP + CoA + fa12 => PPi + AMP + fa12coa  (cytosol)
   Genes: MHH_RS27025 and MHH_RS20885

159. 2-octaprenyl-6-methoxyphenol hydroxylase (rxn12224_c0)
   O2 + 2-Octaprenyl-6-methoxyphenol => H2O + 2-Octaprenyl-6-methoxy-1,4-benzoquinone  (cytosol)
   Genes: MHH_RS20345

160. Protein biosynthesis (rxn13782_c0)
   => Protein biosynthesis  (cytosol)
   Genes: MHH_RS17540 and MHH_RS15725 and MHH_RS17520 and MHH_RS26835 and MHH_RS16125 and MHH_RS13905 and MHH_RS15980 and MHH_RS20465 and MHH_RS18570 and MHH_RS14645 and MHH_RS20470 and MHH_RS15940 and MHH_RS18640 and MHH_RS17565 and MHH_RS15675 and MHH_RS14405 and MHH_RS14800 and MHH_RS23230 and MHH_RS23095 and MHH_RS21570 and MHH_RS17555 and MHH_RS27560 and MHH_RS16330 and MHH_RS15950 and MHH_RS20685 and MHH_RS14650 and MHH_RS17325 and MHH_RS17590 and MHH_RS14795 and MHH_RS14960 and MHH_RS15985 and MHH_RS17345 and MHH_RS15975 and MHH_RS15945 and MHH_RS17545 and MHH_RS15670 and MHH_RS17510 and MHH_RS17735 and MHH_RS16150 and MHH_RS18390 and MHH_RS15245 and MHH_RS23190 and MHH_RS18730 and MHH_RS19925 and MHH_RS19625 and MHH_RS18905 and MHH_RS21855 and MHH_RS15990 and MHH_RS24000 and MHH_RS20575 and MHH_RS15955 and MHH_RS15970 and MHH_RS25405 and MHH_RS15965 and MHH_RS26425 and MHH_RS21555 and MHH_RS14320 and MHH_RS14955 and MHH_RS17720 and MHH_RS17575 and MHH_RS17515 and MHH_RS23185 and MHH_RS17570 and MHH_RS15375 and MHH_RS17535 and MHH_RS17580 and MHH_RS18110 and MHH_RS17530 and MHH_RS23235 and MHH_RS19930 and MHH_RS17550 and MHH_RS17525 and MHH_RS15960 and MHH_RS19915 and MHH_RS18105

161. Adenosine 3',5'-bisphosphate 3'-phosphohydrolase (rxn00137_c0), EC 3.1.3.7
   H2O + Adenosine 3-5-bisphosphate => Phosphate + AMP  (cytosol)
   Genes: MHH_RS14440

162. 2-Acetolactate methylmutase (rxn02187_c0), EC 5.4.99.3
   ALCTT <=> 2-Oxo-3-hydroxyisovalerate  (cytosol)
   Genes: MHH_RS18365

163. 3-Oxooctodecanoyl-ACP:malonyl-[acyl-carrier-protein] C-acyltransferase (decarboxylating) (rxn05460_c0), EC 2.3.1.0
   hexadecanoyl-acp + Malonyl-acyl-carrierprotein- => CO2 + ACP + 3-Oxooctodecanoyl-ACP  (cytosol)
   Genes: MHH_RS14835

164. 3-Hydroxyoctodecanoyl-ACP:NADP+ oxidoreductase (rxn05461_c0), EC 1.1.1.0
   NADPH + H+ + 3-Oxooctodecanoyl-ACP <=> NADP + 3-Hydroxyoctodecanoyl-ACP  (cytosol)
   Genes: MHH_RS14985

165. isopentadecanoyl-lipoteichoic acid synthesis (n=24), linked, N-acetylglucosamine substituted (rxn10313_c0), EC 2.7.8.-
   24 UDP-N-acetylglucosamine + Isopentadecanoyllipoteichoic acid (n=24), linked, unsubstituted <=> 24 UDP + Isopentadecanoyllipoteichoic acid (n=24), linked, N-acetyl-D-glucosamine  (cytosol)
   Genes: MHH_RS15565

166. rxn04132 (rxn04132_c0)
   H2O + 5-Hydroxyisourate => CO2 + H+ + (R)-Allantoin  (cytosol)

167. D-glucose aldose-ketose-isomerase (rxn00223_c0), EC 5.3.1.5
   D-Glucose <=> D-Fructose  (cytosol)
   Genes: MHH_RS17110

168. ATP:D-fructose 6-phosphotransferase (rxn00547_c0), EC 2.7.1.1, 2.7.1.4
   ATP + D-Fructose <=> ADP + H+ + D-fructose-6-phosphate  (cytosol)
   Genes: MHH_RS18530

169. D-glucose-6-phosphate aldose-ketose-isomerase (rxn00558_c0), EC 5.3.1.9
   D-glucose-6-phosphate <=> D-fructose-6-phosphate  (cytosol)
   Genes: MHH_RS26775

170. ATP:5-dehydro-2-deoxy-D-gluconate 6-phosphotransferase (rxn03932_c0)
   ATP + DKH <=> ADP + H+ + DKHP  (cytosol)
   Genes: MHH_RS17690 and MHH_RS17635

171. isoheptadecanoyl-lipoteichoic acid synthesis (n=24), linked, N-acetylglucosamine substituted (rxn10310_c0), EC 2.7.8.-
   24 UDP-N-acetylglucosamine + Isoheptadecanoyllipoteichoic acid (n=24), linked, unsubstituted <=> 24 UDP + Isoheptadecanoyllipoteichoic acid (n=24), linked, N-acetyl-D-glucosamine  (cytosol)
   Genes: MHH_RS15565

172. FACOAL140(ISO) (rxn05247_c0), EC 6.2.1.3
   ATP + CoA + fa1 => PPi + AMP + fa1coa  (cytosol)
   Genes: MHH_RS27025 and MHH_RS20885

173. 4-methyl-trans-pent-2-enoyl-ACP:NAD+ oxidoreductase (A-specific) (rxn05445_c0), EC 1.3.1.0
   NADH + H+ + 4-methyl-trans-pent-2-enoyl-ACP => NAD + 4-methyl-pentanoyl-ACP  (cytosol)
   Genes: MHH_RS23080

174. 4-methyl-pentanoyl-ACP:malonyl-[acyl-carrier-protein] C-acyltransferase (decarboxylating) (rxn05413_c0), EC 2.3.1.0
   Malonyl-acyl-carrierprotein- + 4-methyl-pentanoyl-ACP => CO2 + ACP + 6-methyl-3-oxo-heptanoyl-ACP  (cytosol)
   Genes: MHH_RS14835

175. 6-methyl-3-oxo-heptanoyl-ACP:NADP+ oxidoreductase (rxn05414_c0), EC 1.1.1.0
   NADPH + H+ + 6-methyl-3-oxo-heptanoyl-ACP <=> NADP + 6-methyl-3-hydroxy-heptanoyl-ACP  (cytosol)
   Genes: MHH_RS14985

176. 12-methyl-trans-tridec-2-enoyl-ACP:NAD+ oxidoreductase (A-specific) (rxn05449_c0), EC 1.3.1.0
   NADH + H+ + 12-methyl-trans-tridec-2-enoyl-ACP => NAD + 12-methyl-tridecanoyl-ACP  (cytosol)
   Genes: MHH_RS23080

177. 12-methyl-tridecanoyl-ACP:malonyl-[acyl-carrier-protein] C-acyltransferase (decarboxylating) (rxn05429_c0), EC 2.3.1.0
   Malonyl-acyl-carrierprotein- + 12-methyl-tridecanoyl-ACP => CO2 + ACP + 14-methyl-3-oxo-pentadecanoyl-ACP  (cytosol)
   Genes: MHH_RS14835

178. 14-methyl-3-oxo-pentadecanoyl-ACP:NADP+ oxidoreductase (rxn05430_c0), EC 1.1.1.0
   NADPH + H+ + 14-methyl-3-oxo-pentadecanoyl-ACP <=> NADP + 14-methyl-3-hydroxy-pentadecanoyl-ACP  (cytosol)
   Genes: MHH_RS14985

179. glycerol-3-phosphate: acyl-coa acyltransferase (16:0) (rxn10202_c0), EC 2.3.1.15
   H+ + Glycerol-3-phosphate + Palmitoyl-CoA => CoA + 1-hexadecanoyl-sn-glycerol 3-phosphate  (cytosol)
   Genes: MHH_RS20395 or (MHH_RS26355 and MHH_RS18385)

180. palmitoyl-1-acylglycerol-3-phosphate O-acyltransferase (rxn10211_c0), EC 2.3.1.51
   Palmitoyl-CoA + 1-hexadecanoyl-sn-glycerol 3-phosphate => CoA + 1,2-dihexadecanoyl-sn-glycerol 3-phosphate  (cytosol)
   Genes: MHH_RS15815

181. FACOAL170(ISO) (rxn05252_c0), EC 6.2.1.3
   ATP + CoA + fa11 => PPi + AMP + fa11coa  (cytosol)
   Genes: MHH_RS27025 and MHH_RS20885

182. stearoyl-lipoteichoic acid synthesis (n=24), linked, N-acetylglucosamine substituted (rxn10309_c0), EC 2.7.8.-
   24 UDP-N-acetylglucosamine + Stearoyllipoteichoic acid (n=24), linked, unsubstituted <=> 24 UDP + Stearoyllipoteichoic acid (n=24), linked, N-acetyl-D-glucosamine  (cytosol)
   Genes: MHH_RS15565

183. FACOAL150(ISO) (rxn05249_c0), EC 6.2.1.3
   ATP + CoA + fa3 => PPi + AMP + fa3coa  (cytosol)
   Genes: MHH_RS27025 and MHH_RS20885

184. isohexadecanoyl-lipoteichoic acid synthesis (n=24), linked, N-acetylglucosamine substituted (rxn10315_c0), EC 2.7.8.-
   24 UDP-N-acetylglucosamine + Isohexadecanoyllipoteichoic acid (n=24), linked, unsubstituted <=> 24 UDP + Isohexadecanoyllipoteichoic acid (n=24), linked, N-acetyl-D-glucosamine  (cytosol)
   Genes: MHH_RS15565

185. 8-methyl-trans-non-2-enoyl-ACP:NAD+ oxidoreductase (A-specific) (rxn05447_c0), EC 1.3.1.0
   NADH + H+ + 8-methyl-trans-non-2-enoyl-ACP => NAD + 8-methyl-nonanoyl-ACP  (cytosol)
   Genes: MHH_RS23080

186. 8-methyl-nonanoyl-ACP:malonyl-[acyl-carrier-protein] C-acyltransferase (decarboxylating) (rxn05421_c0), EC 2.3.1.0
   Malonyl-acyl-carrierprotein- + 8-methyl-nonanoyl-ACP => CO2 + ACP + 10-methyl-3-oxo-undecanoyl-ACP  (cytosol)
   Genes: MHH_RS14835

187. 10-methyl-3-oxo-undecanoyl-ACP:NADP+ oxidoreductase (rxn05422_c0), EC 1.1.1.0
   NADPH + H+ + 10-methyl-3-oxo-undecanoyl-ACP <=> NADP + 10-methyl-3-hydroxy-undecanoyl-ACP  (cytosol)
   Genes: MHH_RS14985

188. 1,4-alpha-glucan-branching enzyme (rxn05740_c0)
   Phosphate + Glycogen <=> Glucose-1-phosphate + glycogen(n-1)  (cytosol)
   Genes: MHH_RS27300 or (MHH_RS21755 and MHH_RS21760)

189. rxn04133 (rxn04133_c0)
   H2O + 5-Hydroxyisourate => CO2 + H+ + Allantoin  (cytosol)

190. myristoyl-lipoteichoic acid synthesis (n=24), linked, N-acetylglucosamine substituted (rxn10308_c0), EC 2.7.8.-
   24 UDP-N-acetylglucosamine + Myristoyllipoteichoic acid (n=24), linked, unsubstituted <=> 24 UDP + Myristoyllipoteichoic acid (n=24), linked, N-acetyl-D-glucosamine  (cytosol)
   Genes: MHH_RS15565

191. protein-dithiol:NADP+ oxidoreductase (rxn06526_c0), EC 1.8.1.8
   NADP + Protein dithiol <=> NADPH + H+ + Protein disulfide  (cytosol)
   Genes: MHH_RS27015

192. Cystathionine L-homocysteine-lyase (deaminating) (rxn00950_c0), EC 4.4.1.8
   H2O + Cystathionine => NH3 + Pyruvate + Homocysteine  (cytosol)
   Genes: MHH_RS20655

193. 2-Acetolactate pyruvate-lyase (carboxylating) (rxn02185_c0), EC 2.2.1.6
   TPP + ALCTT <=> Pyruvate + 2-Hydroxyethyl-ThPP  (cytosol)
   Genes: MHH_RS23770 and MHH_RS23765 and MHH_RS19245 and MHH_RS19250

194. (S)-2-Aceto-2-hydroxybutanoate pyruvate-lyase (carboxylating) (rxn03194_c0), EC 2.2.1.6
   2-Oxobutyrate + 2-Hydroxyethyl-ThPP <=> TPP + 2-Aceto-2-hydroxybutanoate  (cytosol)
   Genes: MHH_RS23770 and MHH_RS23765 and MHH_RS19250 and MHH_RS19245

195. trans-Octodec-2-enoyl-ACP:NAD+ oxidoreductase (A-specific) (rxn05464_c0), EC 1.3.1.0
   NADH + H+ + trans-Octodec-2-enoyl-ACP => NAD + Octodecanoyl-ACP  (cytosol)
   Genes: MHH_RS23080

196. 2-Methylpropanoyl-CoA:oxygen 2,3-oxidoreductase (rxn01923_c0), EC 1.3.99.2
   O2 + 2 Isobutyryl-CoA => 2 H2O + 2 Methacrylyl-CoA  (cytosol)
   Genes: MHH_RS17160

197. isotetradecanoyl-lipoteichoic acid synthesis (n=24), linked, N-acetylglucosamine substituted (rxn10312_c0), EC 2.7.8.-
   24 UDP-N-acetylglucosamine + Isotetradecanoyllipoteichoic acid (n=24), linked, unsubstituted <=> 24 UDP + Isotetradecanoyllipoteichoic acid (n=24), linked, N-acetyl-D-glucosamine  (cytosol)
   Genes: MHH_RS15565

198. stearoyl-cardiolipin synthase (rxn10336_c0)
   2 Phosphatidylglycerol dioctadecanoyl => Glycerol + Stearoylcardiolipin (B. subtilis)  (cytosol)

199. Methyltransferase (rxn11944_c0), EC 2.1.1.-
   S-Adenosyl-L-methionine + Tetrahydropteroyltri-L-glutamate => S-Adenosyl-homocysteine + H+ + 5-Methyltetrahydropteroyltri-L-glutamate  (cytosol)
   Genes: MHH_RS27505

200. peptide-methionine:thioredoxin-disulfide S-oxidoreductase (rxn07438_c0), EC 1.8.4.12
   H2O + trdox + Peptide-L-methionine <=> trdrd + Peptide-L-methionine (R)-S-oxide  (cytosol)
   Genes: MHH_RS22795

201. hydrogen peroxide reductase (thioredoxin) (rxn09296_c0), EC 1.11.1.-
   H2O2 + trdrd => 2 H2O + trdox  (cytosol)
   Genes: MHH_RS26315

202. Spermidine synthase (rxn13085_c0)
   S-Adenosyl-L-methionine + Putrescine => CO2 + 5-Methylthioadenosine + Spermidine  (cytosol)

203. S-Adenosyl-L-methionine hydrolase (rxn00125_c0), EC 3.3.1.2
   H+ + 5-Methylthioadenosine + L-Homoserine => H2O + S-Adenosyl-L-methionine  (cytosol)